Cofactor and Prosthetic Group Biosynthesis in Thiobacillus denitrificans ATCC 25259
Subsystem of KBase model GCF_000012745.1, a genome-scale metabolic model of Thiobacillus denitrificans ATCC 25259. It holds 4 reactions and 6 genes.
The model file names no subsystems; reactions are grouped by the subsystem or pathway that their identifiers have in BiGG, VMH, KEGG or MetaCyc, so a group may be only a fragment of its pathway.

1. Biotin synthase, EC 2.8.1.6
   S-Adenosyl-L-methionine + S + Dethiobiotin -> L-Methionine + H+ + BIOT + 5'-Deoxyadenosine  (cytosol)
   Genes: TBD_RS01595

2. 2C-methyl-D-erythritol 2,4 cyclodiphosphate dehydratase
   NADH + H+ + 2-C-methyl-D-erythritol2-4-cyclodiphosphate -> H2O + NAD + 1-Hydroxy-2-methyl-2-butenyl 4-diphosphate  (cytosol)
   Genes: TBD_RS03000

3. thiazole phosphate synthesis
   ATP + L-Tyrosine + L-Cysteine + 1-deoxy-D-xylulose5-phosphate -> H2O + CO2 + PPi + AMP + L-Alanine + 2 H+ + 4-Methyl-5--2-phosphoethyl-thiazole + 4-Hydroxy-benzylalcohol  (cytosol)
   Genes: TBD_RS06425 and TBD_RS10675 and TBD_RS10680 and TBD_RS12000

4. S-adenosylmethione:2-demethylmenaquinone methyltransferase
   S-Adenosyl-L-methionine + 2-Demethylmenaquinone 8 -> S-Adenosyl-homocysteine + H+ + Menaquinone 8  (cytosol)